Pathway: Degradation of aromatic compounds - Citrobacter sp. CFNIH10
KEGG pathway cir01220
Organism: Citrobacter sp. CFNIH10 (Prokaryotes > Bacteria > Enterobacteria > Citrobacter)
The steps and any description are KEGG's general ones. This genome's genes are matched to them by orthology.
Class: Pathway map

Benzoate degradation, benzoate => catechol / methylbenzoate => methylcatechol (module M00551, complete in this genome)
1) Benzoate => (1R,6S)-1,6-Dihydroxycyclohexa-2,4-diene-1-carboxylate. Benzoate + NADH + H+ + Oxygen <=> (1R,6S)-1,6-Dihydroxycyclohexa-2,4-diene-1-carboxylate + NAD+ (R05621, EC 1.14.12.10). Catalysed by benzoate/toluate 1,2-dioxygenase subunit alpha: C2U53_22235; benzoate/toluate 1,2-dioxygenase subunit beta: benB (C2U53_22230); benzoate/toluate 1,2-dioxygenase reductase component: C2U53_22225.
2) (1R,6S)-1,6-Dihydroxycyclohexa-2,4-diene-1-carboxylate => Catechol. (1R,6S)-1,6-Dihydroxycyclohexa-2,4-diene-1-carboxylate + NAD+ <=> Catechol + NADH + CO2 + H+ (R00813, EC 1.3.1.25). Catalysed by dihydroxycyclohexadiene carboxylate dehydrogenase: benD (C2U53_22220).
3) New starting compound: Toluate => cis-1,2-Dihydroxy-4-methylcyclohexa-3,5-diene-1-carboxylate. Toluate + Oxygen + NADH + H+ <=> cis-1,2-Dihydroxy-4-methylcyclohexa-3,5-diene-1-carboxylate + NAD+ (R05290, EC 1.14.12.-). Catalysed by benzoate/toluate 1,2-dioxygenase subunit alpha: C2U53_22235; benzoate/toluate 1,2-dioxygenase subunit beta: benB; benzoate/toluate 1,2-dioxygenase reductase component: C2U53_22225.
4) cis-1,2-Dihydroxy-4-methylcyclohexa-3,5-diene-1-carboxylate => 4-Methylcatechol. cis-1,2-Dihydroxy-4-methylcyclohexa-3,5-diene-1-carboxylate + NAD+ <=> 4-Methylcatechol + CO2 + NADH + H+ (R05292, EC 1.3.1.67). Catalysed by dihydroxycyclohexadiene carboxylate dehydrogenase: benD.
5) New starting compound: o-Toluate => 1,2-Dihydroxy-6-methylcyclohexa-3,5-dienecarboxylate. o-Toluate + Oxygen + NADH + H+ <=> 1,2-Dihydroxy-6-methylcyclohexa-3,5-dienecarboxylate + NAD+ (R05428, EC 1.14.12.-). Catalysed by benzoate/toluate 1,2-dioxygenase subunit alpha: C2U53_22235; benzoate/toluate 1,2-dioxygenase subunit beta: benB; benzoate/toluate 1,2-dioxygenase reductase component: C2U53_22225.
6) 1,2-Dihydroxy-6-methylcyclohexa-3,5-dienecarboxylate => 2,3-Dihydroxytoluene. 1,2-Dihydroxy-6-methylcyclohexa-3,5-dienecarboxylate + NAD+ <=> 2,3-Dihydroxytoluene + NADH + CO2 + H+ (R05314, EC 1.3.1.68). Catalysed by dihydroxycyclohexadiene carboxylate dehydrogenase: benD.
7) New starting compound: m-Methylbenzoate => 1,6-Dihydroxy-5-methylcyclohexa-2,4-dienecarboxylate. m-Methylbenzoate + NADH + Oxygen + H+ <=> 1,6-Dihydroxy-5-methylcyclohexa-2,4-dienecarboxylate + NAD+ (R05665, EC 1.14.12.-). Catalysed by benzoate/toluate 1,2-dioxygenase subunit alpha: C2U53_22235; benzoate/toluate 1,2-dioxygenase subunit beta: benB; benzoate/toluate 1,2-dioxygenase reductase component: C2U53_22225.
8) 1,6-Dihydroxy-5-methylcyclohexa-2,4-dienecarboxylate => 2,3-Dihydroxytoluene. 1,6-Dihydroxy-5-methylcyclohexa-2,4-dienecarboxylate + NAD+ <=> 2,3-Dihydroxytoluene + CO2 + NADH + H+ (R05309, EC 1.3.1.-). Catalysed by dihydroxycyclohexadiene carboxylate dehydrogenase: benD.

Catechol ortho-cleavage, catechol => 3-oxoadipate (module M00568, complete in this genome)
1) Catechol => cis,cis-Muconate. Catechol + Oxygen <=> cis,cis-Muconate (R00817, EC 1.13.11.1). Catalysed by catechol 1,2-dioxygenase: catA (C2U53_22240).
2) cis,cis-Muconate <=> (S)-5-Oxo-2,5-dihydrofuran-2-acetate (R06989, EC 5.5.1.1). Catalysed by muconate cycloisomerase: C2U53_22250.
3) (S)-5-Oxo-2,5-dihydrofuran-2-acetate <=> 2-Oxo-2,3-dihydrofuran-5-acetate (R06990, EC 5.3.3.4). Catalysed by muconolactone D-isomerase: catC (C2U53_22245).
4) 2-Oxo-2,3-dihydrofuran-5-acetate => 3-Oxoadipate. 2-Oxo-2,3-dihydrofuran-5-acetate + H2O <=> 3-Oxoadipate (R02991, EC 3.1.1.24). Catalysed by 3-oxoadipate enol-lactonase: pcaD (C2U53_22790).

Further reactions
  2-Hydroxymuconate <=> gamma-Oxalocrotonate (R03966, EC 5.3.2.6). Catalysed by 4-oxalocrotonate tautomerase: C2U53_22320.
  Acetaldehyde => Acetyl-CoA. Acetaldehyde + CoA + NAD+ <=> Acetyl-CoA + NADH + H+ (R00228, EC 1.2.1.10). Catalysed by acetaldehyde dehydrogenase / alcohol dehydrogenase: C2U53_23305.
  2-Hydroxy-5-methyl-cis,cis-muconate <=> 2-Oxo-5-methyl-cis-muconate (R05389, EC 5.3.2.6). Catalysed by 4-oxalocrotonate tautomerase: C2U53_22320.
  4-Methylcatechol => 3-Methyl-cis,cis-hexadienedioate. 4-Methylcatechol + Oxygen <=> 3-Methyl-cis,cis-hexadienedioate (R05299, EC 1.13.11.1). Catalysed by catechol 1,2-dioxygenase: catA.
  3-Methyl-cis,cis-hexadienedioate <=> 3-Methylmuconolactone (R09229, EC 5.5.1.1). Catalysed by muconate cycloisomerase: C2U53_22250.
  Toluate => cis-1,2-Dihydroxy-4-methylcyclohexa-3,5-diene-1-carboxylate. Toluate + Oxygen + NADPH + H+ <=> cis-1,2-Dihydroxy-4-methylcyclohexa-3,5-diene-1-carboxylate + NADP+ (R05291, EC 1.14.12.-). Catalysed by benzoate/toluate 1,2-dioxygenase subunit alpha: C2U53_22235; benzoate/toluate 1,2-dioxygenase subunit beta: benB; benzoate/toluate 1,2-dioxygenase reductase component: C2U53_22225.
  cis-1,2-Dihydroxy-4-methylcyclohexa-3,5-diene-1-carboxylate => 4-Methylcatechol. cis-1,2-Dihydroxy-4-methylcyclohexa-3,5-diene-1-carboxylate + NADP+ <=> 4-Methylcatechol + CO2 + NADPH + H+ (R05293, EC 1.3.1.67). Catalysed by dihydroxycyclohexadiene carboxylate dehydrogenase: benD.
  3,4-Dihydroxybenzoate => 3-Carboxy-cis,cis-muconate. 3,4-Dihydroxybenzoate + Oxygen <=> 3-Carboxy-cis,cis-muconate (R01631, EC 1.13.11.3). Catalysed by protocatechuate 3,4-dioxygenase, alpha subunit: pcaG (C2U53_22580); protocatechuate 3,4-dioxygenase, beta subunit: pcaH (C2U53_22575).
  3-Carboxy-cis,cis-muconate => 2-Carboxy-2,5-dihydro-5-oxofuran-2-acetate. 2-Carboxy-2,5-dihydro-5-oxofuran-2-acetate <=> 3-Carboxy-cis,cis-muconate (R03307, EC 5.5.1.2). Catalysed by 3-carboxy-cis,cis-muconate cycloisomerase: pcaB (C2U53_17635), C2U53_22795.
  2-Carboxy-2,5-dihydro-5-oxofuran-2-acetate => 2-Oxo-2,3-dihydrofuran-5-acetate. 2-Carboxy-2,5-dihydro-5-oxofuran-2-acetate <=> 2-Oxo-2,3-dihydrofuran-5-acetate + CO2 (R03470, EC 4.1.1.44). Catalysed by 4-carboxymuconolactone decarboxylase: C2U53_11010, pcaC (C2U53_22785).
  4-Hydroxybenzoate => 3,4-Dihydroxybenzoate. 4-Hydroxybenzoate + Oxygen + NADPH + H+ <=> 3,4-Dihydroxybenzoate + NADP+ + H2O (R01298, EC 1.14.13.2). Catalysed by p-hydroxybenzoate 3-monooxygenase: pobA (C2U53_13700).
  Benzoate => (1R,6S)-1,6-Dihydroxycyclohexa-2,4-diene-1-carboxylate. Benzoate + NADPH + H+ + Oxygen <=> (1R,6S)-1,6-Dihydroxycyclohexa-2,4-diene-1-carboxylate + NADP+ (R05622, EC 1.14.12.10). Catalysed by benzoate/toluate 1,2-dioxygenase subunit alpha: C2U53_22235; benzoate/toluate 1,2-dioxygenase subunit beta: benB; benzoate/toluate 1,2-dioxygenase reductase component: C2U53_22225.
  Phenol => 4-Hydroxybenzoate. 4-Hydroxybenzoate <=> Phenol + CO2 (R01238, EC 4.1.1.61). Catalysed by vanillate/4-hydroxybenzoate decarboxylase subunit C: C2U53_03540; flavin prenyltransferase: C2U53_03545, C2U53_27520; vanillate/4-hydroxybenzoate decarboxylase subunit D: C2U53_03535.
  epsilon-Caprolactone => 6-Hydroxyhexanoic acid. epsilon-Caprolactone + H2O <=> 6-Hydroxyhexanoic acid (R03751, EC 3.1.1.83). Catalysed by epsilon-lactone hydrolase: C2U53_24995.
  (4R,7R)-4-Isopropenyl-7-methyl-2-oxo-oxepanone => (3R)-6-Hydroxy-3-isopropenyl-heptanoate. (4R,7R)-4-Isopropenyl-7-methyl-2-oxo-oxepanone + H2O <=> (3R)-6-Hydroxy-3-isopropenyl-heptanoate (R06390, EC 3.1.1.83). Catalysed by epsilon-lactone hydrolase: C2U53_24995.
  1-Hydroxymethylnaphthalene => 1-Naphthaldehyde. 1-Hydroxymethylnaphthalene + NAD+ <=> 1-Naphthaldehyde + NADH + H+ (R06917, EC 1.1.1.1). Catalysed by S-(hydroxymethyl)glutathione dehydrogenase / alcohol dehydrogenase: C2U53_22605; acetaldehyde dehydrogenase / alcohol dehydrogenase: C2U53_23305; alcohol dehydrogenase: C2U53_08815.
  (2-Naphthyl)methanol => 2-Naphthaldehyde. (2-Naphthyl)methanol + NAD+ <=> 2-Naphthaldehyde + NADH + H+ (R06927, EC 1.1.1.1). Catalysed by S-(hydroxymethyl)glutathione dehydrogenase / alcohol dehydrogenase: C2U53_22605; acetaldehyde dehydrogenase / alcohol dehydrogenase: C2U53_23305; alcohol dehydrogenase: C2U53_08815.
  2-Fluorobenzoate => 6-Fluorocyclohexadiene-cis,cis-1,2-diol-1-carboxylate. 2-Fluorobenzoate + NADH + H+ + Oxygen <=> 6-Fluorocyclohexadiene-cis,cis-1,2-diol-1-carboxylate + NAD+ (R08101, EC 1.14.12.10). Catalysed by benzoate/toluate 1,2-dioxygenase subunit alpha: C2U53_22235; benzoate/toluate 1,2-dioxygenase subunit beta: benB; benzoate/toluate 1,2-dioxygenase reductase component: C2U53_22225.
  3-Fluorobenzoate => 5-Fluorocyclohexadiene-cis,cis-1,2-diol-1-carboxylate. 3-Fluorobenzoate + NADH + H+ + Oxygen <=> 5-Fluorocyclohexadiene-cis,cis-1,2-diol-1-carboxylate + NAD+ (R08109, EC 1.14.12.10). Catalysed by benzoate/toluate 1,2-dioxygenase subunit alpha: C2U53_22235; benzoate/toluate 1,2-dioxygenase subunit beta: benB; benzoate/toluate 1,2-dioxygenase reductase component: C2U53_22225.
  5-Fluorocyclohexadiene-cis,cis-1,2-diol-1-carboxylate => 4-Fluorocatechol. 5-Fluorocyclohexadiene-cis,cis-1,2-diol-1-carboxylate + NAD+ <=> 4-Fluorocatechol + NADH + CO2 + H+ (R08112, EC 1.3.1.25). Catalysed by dihydroxycyclohexadiene carboxylate dehydrogenase: benD.
  4-Fluorobenzoate => 4-Fluorocyclohexadiene-cis,cis-1,2-diol-1-carboxylate. 4-Fluorobenzoate + NADH + H+ + Oxygen <=> 4-Fluorocyclohexadiene-cis,cis-1,2-diol-1-carboxylate + NAD+ (R08110, EC 1.14.12.10). Catalysed by benzoate/toluate 1,2-dioxygenase subunit alpha: C2U53_22235; benzoate/toluate 1,2-dioxygenase subunit beta: benB; benzoate/toluate 1,2-dioxygenase reductase component: C2U53_22225.
  4-Fluorocyclohexadiene-cis,cis-1,2-diol-1-carboxylate => 4-Fluorocatechol. 4-Fluorocyclohexadiene-cis,cis-1,2-diol-1-carboxylate + NAD+ <=> 4-Fluorocatechol + NADH + CO2 + H+ (R08113, EC 1.3.1.25). Catalysed by dihydroxycyclohexadiene carboxylate dehydrogenase: benD.

Modules complete in this genome
  Benzoate degradation, benzoate => catechol / methylbenzoate => methylcatechol (M00551)
  Catechol ortho-cleavage, catechol => 3-oxoadipate (M00568)
